Base excision repair - Streptococcus agalactiae 2603 (serotype V)
KEGG pathway sag03410
Organism: Streptococcus agalactiae 2603 (serotype V) (Prokaryotes > Bacteria > Bacilli > Streptococcus)
Genes are placed on KEGG's reference pathway by orthology. The organism may not use every step.
Class: Genetic Information Processing > Replication and repair

## Genes
  nth (SAG0468): endonuclease III [K10773; EC 3.2.2.-, 4.2.99.18]
  ung (SAG1156): uracil-DNA glycosylase [K03648; EC 3.2.2.27]
  mutY (SAG1715): A/G-specific adenine glycosylase [K03575; EC 3.2.2.31]
  mutM (SAG1489): formamidopyrimidine-DNA glycosylase [K10563; EC 3.2.2.23, 4.2.99.18]
  tag (SAG2095): DNA-3-methyladenine glycosylase I [K01246; EC 3.2.2.20]
  exoA (SAG1563): exodeoxyribonuclease [K01142; EC 3.1.11.2]
  polA (SAG0389): DNA polymerase I [K02335; EC 2.7.7.7]
  recJ (SAG1208): single-stranded-DNA-specific exonuclease RecJ [K07462; EC 3.1.-.-]
  ligA (SAG0850): DNA ligase, NAD-dependent [K01972; EC 6.5.1.2]
